iFF708 (Sophlechim/Modelagem-in-silico-de-plataformas-microbianas-em-escala-gen-mica): Sphingoglycolipid metabolism
Organism: Saccharomyces cerevisiae S288C
18 reactions and 14 genes.

1. Serine palmitoyltransferase 1, EC 2.3.1.50
   palmitoyl-CoA_C37H66N7O17P3S + L-serine_C3H7NO3 -> 3-dehydrosphinganine_C18H37NO2 + coenzyme A_C21H36N7O16P3S + CO2_CO2  (cytosol)
   Genes: LCB1

2. 3-ketodihydrosphingosine reductase TSC10, EC 1.1.1.102
   NADPH_C21H30N7O17P3 + 3-dehydrosphinganine_C18H37NO2 -> NADP(+)_C21H28N7O17P3 + sphinganine_C18H39NO2  (cytosol)
   Genes: TSC10

3. Sphingoid long chain base kinase 5, EC 2.7.1.91
   ATP_C10H16N5O13P3 + sphinganine_C18H39NO2 -> ADP_C10H15N5O10P2 + sphinganine 1-phosphate_C18H40NO5P  (cytosol)
   Genes: LCB5

4. Sphingosine-1-phosphate phosphatase 1, EC 3.1.3.-
   sphinganine 1-phosphate_C18H40NO5P -> phosphate_H3O4P + sphinganine_C18H39NO2  (cytosol)
   Genes: LCB3

5. Sphingoid long chain base kinase 4, EC 2.7.1.91
   ATP_C10H16N5O13P3 + sphinganine_C18H39NO2 -> ADP_C10H15N5O10P2 + sphinganine 1-phosphate_C18H40NO5P  (cytosol)
   Genes: LCB4

6. Dihydrosphingosine 1-phosphate phosphatase, EC 3.1.3.-
   sphinganine 1-phosphate_C18H40NO5P -> phosphate_H3O4P + sphinganine_C18H39NO2  (cytosol)
   Genes: YSR3

7. Sphingolipid C4-hydroxylase SUR2, EC 1.-.-.-
   NADPH_C21H30N7O17P3 + oxygen + sphinganine_C18H39NO2 -> phytosphingosine_C18H39NO3 + NADP(+)_C21H28N7O17P3  (cytosol)
   Genes: SUR2

8. Sphingoid long chain base kinase 5, EC 2.7.1.91
   phytosphingosine_C18H39NO3 + ATP_C10H16N5O13P3 -> phytosphingosine 1-phosphate_C18H40NO6P + ADP_C10H15N5O10P2  (cytosol)
   Genes: LCB5

9. Ceramide synthase
   phytosphingosine_C18H39NO3 + C260-CoA -> coenzyme A_C21H36N7O16P3S + Ceramide-2  (cytosol)

10. Inositolphosphorylceramide-B C-26 hydroxylase, EC 1.-.-.-
   NADPH_C21H30N7O17P3 + oxygen + Ceramide-2 -> NADP(+)_C21H28N7O17P3 + Ceramide-3  (cytosol)
   Genes: SCS7

11. Aureobasidin A resistance protein
   1-phosphatidyl-1D-myo-inositols_C11H17O13PR2 + Ceramide-3 -> inositol-phosphoryl-ceramide  (cytosol)
   Genes: AUR1

12. Mannosyl phosphorylinositol ceramide synthase regulatory protein CSG2
   GDP-mannose_C16H25N5O16P2 + inositol-phosphoryl-ceramide -> mannose-inositol-P-ceramide  (cytosol)
   Genes: CSG2

13. Inositolphosphotransferase 1, EC 2.-.-.-
   mannose-inositol-P-ceramide + 1-phosphatidyl-1D-myo-inositols_C11H17O13PR2 -> inositol-mannose-P-inositol-P-ceramide  (cytosol)
   Genes: IPT1

14. Mannosyl phosphorylinositol ceramide synthase SUR1, EC 2.4.-.-
   GDP-mannose_C16H25N5O16P2 + inositol-phosphoryl-ceramide -> mannose-inositol-P-ceramide  (cytosol)
   Genes: SUR1

15. Ceramide synthase
   phytosphingosine_C18H39NO3 + C240-CoA -> coenzyme A_C21H36N7O16P3S + Ceramide-2  (cytosol)

16. Sphingoid long chain base kinase 4, EC 2.7.1.91
   phytosphingosine_C18H39NO3 + ATP_C10H16N5O13P3 -> phytosphingosine 1-phosphate_C18H40NO6P + ADP_C10H15N5O10P2  (cytosol)
   Genes: LCB4

17. Sphingosine-1-phosphate lyase, EC 4.1.2.27
   sphinganine 1-phosphate_C18H40NO5P -> C16 aldehydes + ethanolamine phosphate_C2H8NO4P  (cytosol)
   Genes: DPL1

18. Serine palmitoyltransferase 2, EC 2.3.1.50
   palmitoyl-CoA_C37H66N7O17P3S + L-serine_C3H7NO3 -> 3-dehydrosphinganine_C18H37NO2 + coenzyme A_C21H36N7O16P3S + CO2_CO2  (cytosol)
   Genes: LCB2

Genes: TSC10, CSG2, AUR1, LCB5, IPT1, LCB1, LCB3, LCB2, YSR3, DPL1, LCB4, SCS7, SUR2, SUR1